One subsystem of Reduced_model_CF_ZeLa_P4_Bio146 (LewisLabUCSD/iCHO3K), a genome-scale metabolic model of an organism or community that the file does not name: 6 reactions and 60 genes.

1. ATP maintenance, EC 3.6.1.15, 3.6.1.3, 3.6.1.5
   atp c10h12n5o13p3 + h2o → H+ + phosphate + adp c10h12n5o10p2  (cytosol)
   Genes: Entpd8 or Entpd1 or Entpd3 or Ntpcr

2. Dna-Directed DNA Polymerase
   1.372 atp c10h12n5o13p3 + 0.2935 datp c10h12n5o12p3 + 0.2065 dctp c9h12n3o13p3 + 0.2065 dgtp c10h12n5o13p3 + 0.2935 dttp c10h13n2o14p3 + 1.372 h2o → DNA + 1.372 H+ + 1.372 adp c10h12n5o10p2 + 1.372 phosphate + diphosphate  (nucleus)
   Genes: Rev3l and Pola2 and Polq and Pold1 and Polb and Pold3 and Pole2 and Poli and Pola1 and Pold2 and Rfc5 and Tent4a and LOC103163165 and Polk and Polm and Poln and Polg and Pole3 and Poll and Polh and Pold4 and Pole and Polg2 and Mybbp1a

3. biomass function of CHO-S WT cell line
   0.0867 DNA [nucleus] + 0.025686 glycogen, structure 2 (glycogenin-1,6-{7[1,4-glc], 4[1,4-glc]}) [cytosol] + 0.1733 rna (biomass) CHO-S Cell Line [cytosol] + 0.1726 Biomass Lipids CHO-S Cell Line [cytosol] + 4.1323 Biomass Protein for CHO-S Cell Line [cytosol] →

4. Lipid synthesis for CHO-S WT Cell Line
   0.0113 1-alkyl 2-acylglycerol 3-phosphocholine [cytosol] + 0.1731 chsterol c [cytosol] + 0.011 cardiolipin [cytosol] + 0.0068 Diacylglycerol [cytosol] + 0.0008 lysophosphatidylethanolamine [cytosol] + 0.0181 phosphatidate(2-) [cytosol] + 0.0122 1-phosphatidyl-1d-myo-inositol(1-) [cytosol] + 0.3263 phosphatidylcholine [cytosol] + 0.1586 phosphatidylethanolamine [cytosol] + 0.016 phosphatidylglycerol(1-) [extracellular space] + 0.0407 phosphatidylserine [cytosol] + 0.2251 sphingomyelin betaine [cytosol] + 0.001 triglyceride [cytosol] → Biomass Lipids CHO-S Cell Line [cytosol]

5. Protein synthesis for CHO-S WT Cell Line
   0.0614 l-argininium(1+) + 0.0527 l-aspartate(1-) + 1.306 atp c10h12n5o13p3 + 0.0527 l-asparagine + 2.306 h2o + 0.0658 l-glutamine + 0.0658 l-glutamate(1-) + 0.0763 l-alanine + 0.0549 l-proline + 0.019 l-methionine + 0.0187 l-histidine + 0.0665 l-serine + 0.0851 glycine + 0.0506 l-threonine + 0.02 l-cysteine + 0.0371 l-isoleucine + 0.0813 l-leucine + 0.0717 l-lysinium(1+) + 0.0334 l-phenylalanine + 0.0083 l-tryptophan + 0.0284 l-tyrosine + 0.0503 l-valine + 2 gtp c10h12n5o14p3 → amp c10h12n5o7p + 3.306 H+ + diphosphate + 2.306 phosphate + 0.306 adp c10h12n5o10p2 + Biomass Protein for CHO-S Cell Line + 2 gdp c10h12n5o11p2  (cytosol)
   Genes: (Eif4g1 or Eif4g2 or Eif4g3) and Eif4e and Eif4ebp1 and Eif4ebp2 and Eif4ebp3 and Eif4e2 and Eif4e3 and Eif4e1b and (Eif4a1 or Eif4a3 or Eif4a2) and Eif3f and Eif4h and Eif4b and Eif3a and Eif3b and Eif3e and Eif3i and Eif3h and Eif3g and Eif3m and Eif3k and Eif3l and (Eef1a1 or Eef1a2) and Eef1b2 and Eef1d and Eef1e1 and Eef1g and Eef2

6. RNA synthesis for CHO-S WT Cell Line
   0.6679 atp c10h12n5o13p3 + 0.4 h2o + 0.2638 gtp c10h12n5o14p3 + 0.2495 ctp c9h12n3o14p3 + 0.2188 Uridine 5'-triphosphate → 0.4 H+ + diphosphate + 0.4 phosphate + 0.4 adp c10h12n5o10p2 + rna (biomass) CHO-S Cell Line  (cytosol)

Subsystem: BIOMASS